One subsystem of Gvaginalis_draftGEM_v4 (V-Varga/Vaginomics__GEMs_MCMM), a genome-scale metabolic model of an organism or community that the file does not name: 4 reactions and 5 genes.

1. acetyl CoA L serine O acetyltransferase, EC 2.3.1.30
   Acetyl_CoA + L_Serine <-> CoA + O Acetyl L serine  (system)
   Genes: Gvaginalis_WP_009993515.1 or HMPREF9231_0552
   Rhea 24563; KEGG R00586
   Note: Included by getKEGGModelForOrganism (without HMMs)

2. O3 acetyl L serine hydrogen sulfide 2 amino 2 carboxyethyltransferase, EC 2.5.1.47, 2.5.1.65
   Hydrogen_sulfide + O Acetyl L serine <-> Acetate + L_Cysteine  (system)
   Genes: Gvaginalis_WP_004117534.1 or HMPREF9231_0553
   Rhea 14832; KEGG R00897
   Note: Included by getKEGGModelForOrganism (without HMMs)

3. ATP sulfate adenylyltransferase, EC 2.7.7.4
   ATP + Sulfate <-> Diphosphate + Adenylyl_sulfate  (system)
   Genes: Gvaginalis_WP_004112314.1
   Rhea 18136; KEGG R00529
   Note: Included by getKEGGModelForOrganism (using HMMs)

4. ATP adenylylsulfate 3 phosphotransferase, EC 2.7.1.25
   ATP + Adenylyl_sulfate <-> ADP + 3 Phosphoadenylyl sulfate  (system)
   Genes: Gvaginalis_WP_004112314.1
   Rhea 24155; KEGG R00509
   Note: Included by getKEGGModelForOrganism (using HMMs)

Genes: Gvaginalis_WP_009993515.1, HMPREF9231_0552, Gvaginalis_WP_004117534.1, HMPREF9231_0553, Gvaginalis_WP_004112314.1

Subsystem: Sulfur metabolism